A KEGG organism pathway
Organism: Halomonas sp. BDJS001 (Prokaryotes > Bacteria > other Gammaproteobacteria > Halomonas)
Derived from the reference map by orthology, which does not show that the pathway is active here.

[Reaction sequence 1 (genes listed for only part of it)]
(1) L-Aspartate => 4-Phospho-L-aspartate. ATP + L-Aspartate <=> ADP + 4-Phospho-L-aspartate (R00480, EC 2.7.2.4). Catalysed by aspartate kinase: OM794_03745.
(2) 4-Phospho-L-aspartate => L-Aspartate 4-semialdehyde. L-Aspartate 4-semialdehyde + Orthophosphate + NADP+ <=> 4-Phospho-L-aspartate + NADPH + H+ (R02291, EC 1.2.1.11). Catalysed by aspartate-semialdehyde dehydrogenase: asd (OM794_12225).
(3) L-Aspartate 4-semialdehyde => (2S,4S)-4-Hydroxy-2,3,4,5-tetrahydrodipicolinate. L-Aspartate 4-semialdehyde + Pyruvate <=> (2S,4S)-4-Hydroxy-2,3,4,5-tetrahydrodipicolinate + H2O (R10147, EC 4.3.3.7). Catalysed by 4-hydroxy-tetrahydrodipicolinate synthase: OM794_15000, dapA (OM794_17275), dapA (OM794_19300).
(4) (2S,4S)-4-Hydroxy-2,3,4,5-tetrahydrodipicolinate => 2,3,4,5-Tetrahydrodipicolinate. 2,3,4,5-Tetrahydrodipicolinate + NAD+ + H2O <=> (2S,4S)-4-Hydroxy-2,3,4,5-tetrahydrodipicolinate + NADH + H+ (R04198, EC 1.17.1.8). Catalysed by 4-hydroxy-tetrahydrodipicolinate reductase: dapB (OM794_01850). Alternatively: 2,3,4,5-Tetrahydrodipicolinate + NADP+ + H2O <=> (2S,4S)-4-Hydroxy-2,3,4,5-tetrahydrodipicolinate + NADPH + H+ (R04199, EC 1.17.1.8). Catalysed by 4-hydroxy-tetrahydrodipicolinate reductase: dapB.
(5) 2,3,4,5-Tetrahydrodipicolinate => N-Succinyl-2-L-amino-6-oxoheptanedioate. Succinyl-CoA + 2,3,4,5-Tetrahydrodipicolinate + H2O <=> CoA + N-Succinyl-2-L-amino-6-oxoheptanedioate (R04365, EC 2.3.1.117). Catalysed by 2,3,4,5-tetrahydropyridine-2,6-dicarboxylate N-succinyltransferase: dapD (OM794_02655).
(6) N-Succinyl-2-L-amino-6-oxoheptanedioate <=> N-Succinyl-LL-2,6-diaminoheptanedioate. N-Succinyl-LL-2,6-diaminoheptanedioate + 2-Oxoglutarate <=> N-Succinyl-2-L-amino-6-oxoheptanedioate + L-Glutamate (R04475, EC 2.6.1.17). Catalysed by acetylornithine/N-succinyldiaminopimelate aminotransferase: OM794_15470; N-succinyldiaminopimelate aminotransferase: dapC (OM794_02665).
(7) N-Succinyl-LL-2,6-diaminoheptanedioate => LL-2,6-Diaminoheptanedioate. N-Succinyl-LL-2,6-diaminoheptanedioate + H2O <=> Succinate + LL-2,6-Diaminoheptanedioate (R02734, EC 3.5.1.18). Catalysed by succinyl-diaminopimelate desuccinylase: dapE (OM794_02650).
(8) LL-2,6-Diaminoheptanedioate <=> meso-2,6-Diaminoheptanedioate (R02735, EC 5.1.1.7). Catalysed by diaminopimelate epimerase: dapF (OM794_21910).
(9) meso-2,6-Diaminoheptanedioate => L-Lysine. Reaction R00451. No gene is listed for this step.

[Further reactions]
meso-2,6-Diaminoheptanedioate => UDP-N-acetylmuramoyl-L-alanyl-gamma-D-glutamyl-meso-2,6-diaminopimelate. ATP + UDP-N-acetylmuramoyl-L-alanyl-D-glutamate + meso-2,6-Diaminoheptanedioate <=> ADP + Orthophosphate + UDP-N-acetylmuramoyl-L-alanyl-gamma-D-glutamyl-meso-2,6-diaminopimelate (R02788, EC 6.3.2.13). Catalysed by UDP-N-acetylmuramoyl-L-alanyl-D-glutamate--2,6-diaminopimelate ligase: OM794_08420.
L-Homoserine <=> L-Aspartate 4-semialdehyde. L-Homoserine + NAD+ <=> L-Aspartate 4-semialdehyde + NADH + H+ (R01773, EC 1.1.1.3). Catalysed by homoserine dehydrogenase: OM794_02455.
L-Homoserine <=> L-Aspartate 4-semialdehyde. L-Homoserine + NADP+ <=> L-Aspartate 4-semialdehyde + NADPH + H+ (R01775, EC 1.1.1.3). Catalysed by homoserine dehydrogenase: OM794_02455.

This pathway is Lysine biosynthesis - Halomonas sp. BDJS001.
KEGG pathway habd00300
Class: Metabolism > Amino acid metabolism
